glycolysis II (from fructose 6-phosphate) in Bacteroides xylanisolvens
Subsystem of Generated by homology with MetaCyc database (JunGeng/Microbiota-D3), a genome-scale metabolic model of Bacteroides xylanisolvens. It holds 9 reactions and 14 genes.

reaction | equation | compartment | EC | gene rule | PMID
RXN-15513: 2,3-bisphosphoglycerate-dependent phosphoglycerate mutase | 2-phospho-D-glycerate <-> 3-phospho-D-glycerate | system | 5.4.2.11 | WP_004308116.1 or WP_141409457.1 | -
3PGAREARR-RXN: 2,3-bisphosphoglycerate-independent phosphoglycerate mutase;2,3-bisphosphoglycerate-dependent phosphoglycerate mutase;cofactor-independent phosphoglycerate mutase | 2-phospho-D-glycerate <-> 3-phospho-D-glycerate | system | 5.4.2.12 | WP_008024100.1 or WP_118407184.1 | -
PHOSGLYPHOS-RXN: phosphoglycerate kinase;3-phosphoglycerate kinase | ATP + 3-phospho-D-glycerate <-> ADP + 3-phospho-D-glyceroyl-phosphate | system | 2.7.2.3 | INE92_RS11540 | -
GAPOXNPHOSPHN-RXN: glyceraldehyde-3-phosphate dehydrogenase;NAD-dependent glyceraldehyde-3-phosphate dehydrogenase;NAD+-dependent glyceraldehyde-3-phosphate dehydrogenase;glyceraldehyde 3-phosphate dehydrogenase | D-glyceraldehyde 3-phosphate + NAD+ + phosphate <-> 3-phospho-D-glyceroyl-phosphate + NADH + H+ | system | 1.2.1.12 | gap | -
6PFRUCTPHOS-RXN: 6-phosphofructokinase;6-phosphofructose kinase | ATP + beta-D-fructofuranose 6-phosphate -> ADP + beta-D-fructose 1,6-bisphosphate + H+ | system | 2.7.1.11 | pfkA or WP_004308113.1 or INE92_RS20730 | -
F16ALDOLASE-RXN: fructose-bisphosphate aldolase;fructose-1,6-bisphosphate aldolase;D-fructose-1,6-bisphosphate D-glyceraldehyde-3-phosphate-lyase (glycerone-phosphate-forming);fructose bisphosphate aldolase;D-fructose 1,6-bisphosphate aldolase | beta-D-fructose 1,6-bisphosphate <-> glycerone phosphate + D-glyceraldehyde 3-phosphate | system | 4.1.2.13 | WP_004300825.1 or WP_004308117.1 | -
TRIOSEPISOMERIZATION-RXN: triose phosphate isomerase;D-glyceraldehyde-3-phosphate aldose-ketose-isomerase;triosephosphate isomerase;triose-phosphate isomerase | D-glyceraldehyde 3-phosphate <-> glycerone phosphate | system | 5.3.1.1 | tpiA | -
2PGADEHYDRAT-RXN: enolase;phosphoglycerate enolase;phosphopyruvate hydratase | 2-phospho-D-glycerate <-> phosphoenolpyruvate + H2O | system | 4.2.1.11 | WP_141409022.1 | -
PEPDEPHOS-RXN: pyruvate kinase | ADP + phosphoenolpyruvate + H+ -> ATP + pyruvate | system | 2.7.1.40 | WP_004317152.1 | -

Genes: WP_004308116.1, WP_141409457.1, gap, WP_004300825.1, WP_004308117.1, pfkA, WP_004308113.1, INE92_RS20730, WP_008024100.1, WP_118407184.1, WP_141409022.1, tpiA, INE92_RS11540, WP_004317152.1